Pyrimidine catabolism in an organism or community that the file does not name
Subsystem of Product (YiannisVasilas/Project), a genome-scale metabolic model of an organism or community that the file does not name. It holds 4 reactions and 4 genes.
The model file names no subsystems; reactions are grouped by the subsystem or pathway that their identifiers have in BiGG, VMH, KEGG or MetaCyc, so a group may be only a fragment of its pathway.

1. allantoate amidohydrolase, EC 3.5.1.6
   3-Ureidopropionate + H2O + 2 H -> beta-Alanine + CO2 + NH3  (cytosol)

2. phenylhydantoinase, EC 3.5.2.2
   5,6-Dihydrothymine + H2O <-> 3-Ureidoisobutyrate + H  (cytosol)
   Genes: 109_80 or 71_50

3. dihydropyrimidine dehydrogenase, EC 1.3.1.2
   5,6-Dihydrouracil + NADP <-> H + NADPH + Uracil  (cytosol)
   Genes: 71_56 or 71_54

4. dihydropyrimidine dehydrogenase, EC 1.3.1.2
   5,6-Dihydrothymine + NADP <-> H + NADPH + Thymine  (cytosol)
   Genes: 71_56 or 71_54